One subsystem of EMBL GEMs Bradyrhizobium japonicum USDA 6, a genome-scale metabolic model of Bradyrhizobium japonicum USDA 6: 59 reactions and 47 genes.
The model file names no subsystems; reactions are grouped by the subsystem or pathway that their identifiers have in BiGG, VMH, KEGG or MetaCyc, so a group may be only a fragment of its pathway.

reaction | equation | compartment | EC | gene rule | PMID
Acyl-CoA dehydrogenase (butanoyl-CoA) | Butanoyl-CoA + FAD ⇌ Crotonoyl-CoA + FADH2 | cytosol | 1.3.99.3 | WP_014491179.1 or WP_014491700.1 or WP_014495947.1 or WP_014497191.1 or WP_014497455.1 or WP_014498260.1 or WP_014498529.1 | -
3-hydroxyacyl-CoA dehydratase (3-hydroxybutanoyl-CoA) | (S)-3-Hydroxybutanoyl-CoA ⇌ Crotonoyl-CoA + H2O | cytosol | 4.2.1.55 | QIH94_RS42315 [WP_014490358_1] or WP_014490360.1 or WP_014493563.1 or WP_014493788.1 or WP_014494275.1 or WP_014496787.1 or WP_014496869.1 or WP_014497453.1 or WP_014498263.1 or WP_014498408.1 or WP_028169763.1 | -
Acyl-CoA dehydrogenase (hexanoyl-CoA) | FAD + Hexanoyl-CoA (n-C6:0CoA) ⇌ FADH2 + Trans-Hex-2-enoyl-CoA | cytosol | 1.3.99.3 | WP_014491179.1 or WP_014491700.1 or WP_014495947.1 or WP_014497191.1 or WP_014497455.1 or WP_014498260.1 or WP_014498529.1 | -
3-hydroxyacyl-CoA dehydratase (3-hydroxyhexanoyl-CoA) | (S)-3-Hydroxyhexanoyl-CoA ⇌ H2O + Trans-Hex-2-enoyl-CoA | cytosol | 4.2.1.74 | QIH94_RS42315 [WP_014490358_1] or WP_014490360.1 or WP_014493563.1 or WP_014493788.1 or WP_014494275.1 or WP_014495952.1 or WP_014496787.1 or WP_014496869.1 or WP_014497453.1 or WP_014498408.1 | -
Acyl-CoA dehydrogenase (octanoyl-CoA) | FAD + Octanoyl-CoA (n-C8:0CoA) ⇌ FADH2 + Trans-Oct-2-enoyl-CoA | cytosol | 1.3.99.3 | WP_014491179.1 or WP_014491700.1 or WP_014495947.1 or WP_014497191.1 or WP_014497455.1 or WP_014498260.1 or WP_014498529.1 | -
3-hydroxyacyl-CoA dehydratase (3-hydroxyoctanoyl-CoA) | (S)-3-Hydroxyoctanoyl-CoA ⇌ H2O + Trans-Oct-2-enoyl-CoA | cytosol | 4.2.1.74 | QIH94_RS42315 [WP_014490358_1] or WP_014490360.1 or WP_014493563.1 or WP_014493788.1 or WP_014494275.1 or WP_014495952.1 or WP_014496787.1 or WP_014496869.1 or WP_014497453.1 or WP_014498408.1 | -
Acyl-CoA dehydrogenase (dodecanoyl-CoA) | Dodecanoyl-CoA (n-C12:0CoA) + FAD → Trans-Dodec-2-enoyl-CoA + FADH2 | cytosol | 1.3.99.3 | WP_014491179.1 or WP_014491700.1 or WP_014495947.1 or WP_014497191.1 or WP_014497455.1 or WP_014498260.1 or WP_014498529.1 | -
3-hydroxyacyl-CoA dehydratase (3-hydroxydodecanoyl-CoA) | (S)-3-Hydroxydodecanoyl-CoA ⇌ Trans-Dodec-2-enoyl-CoA + H2O | cytosol | 4.2.1.74 | QIH94_RS42315 [WP_014490358_1] or WP_014490360.1 or WP_014493563.1 or WP_014493788.1 or WP_014494275.1 or WP_014496787.1 or WP_014496869.1 or WP_014497453.1 or WP_014498408.1 | -
Acyl-CoA dehydrogenase (tetradecanoyl-CoA) | FAD + Tetradecanoyl-CoA (n-C14:0CoA) ⇌ FADH2 + Trans-Tetradec-2-enoyl-CoA | cytosol | 1.3.99.3 | WP_014491179.1 or WP_014491700.1 or WP_014495947.1 or WP_014497191.1 or WP_014497455.1 or WP_014498260.1 or WP_014498529.1 | -
3-cis-2-trans-enoyl-CoA isomerase | Tetradecenoyl-CoA (n-C14:1CoA) ⇌ Trans-Tetradec-2-enoyl-CoA | cytosol | 5.3.3.8 | QIH94_RS42315 [WP_014490358_1] or WP_014490360.1 or WP_014493563.1 or WP_014493788.1 or WP_014494275.1 or WP_014496869.1 or WP_014497539.1 or WP_014498408.1 | -
3-hydroxyacyl-CoA dehydratase (3-hydroxytetradecanoyl-CoA) | (S)-3-Hydroxytetradecanoyl-CoA ⇌ H2O + Trans-Tetradec-2-enoyl-CoA | cytosol | 4.2.1.74 | QIH94_RS42315 [WP_014490358_1] or WP_014490360.1 or WP_014493563.1 or WP_014493788.1 or WP_014494275.1 or WP_014495952.1 or WP_014496787.1 or WP_014496869.1 or WP_014497453.1 or WP_014498408.1 | -
Acyl-CoA dehydrogenase (octadecanoyl-CoA) | FAD + Stearoyl-CoA (n-C18:0CoA) ⇌ FADH2 + Trans-Octadec-2-enoyl-CoA | cytosol | - | WP_014491179.1 or WP_014491700.1 or WP_014495947.1 or WP_014497191.1 or WP_014497455.1 or WP_014498260.1 or WP_014498529.1 | -
3-cis-2-trans-enoyl-CoA isomerase | Octadecenoyl-CoA (n-C18:1CoA) ⇌ Trans-Octadec-2-enoyl-CoA | cytosol | 5.3.3.8 | QIH94_RS42315 [WP_014490358_1] or WP_014490360.1 or WP_014493563.1 or WP_014493788.1 or WP_014494275.1 or WP_014496869.1 or WP_014497539.1 or WP_014498408.1 | -
3-hydroxyacyl-CoA dehydratase (3-hydroxyoctadecanoyl-CoA) | (S)-3-Hydroxyoctadecanoyl-CoA ⇌ H2O + Trans-Octadec-2-enoyl-CoA | cytosol | 4.2.1.134 | QIH94_RS42315 [WP_014490358_1] or WP_014490360.1 or WP_014493563.1 or WP_014493788.1 or WP_014494275.1 or WP_014496869.1 or WP_014497453.1 or WP_014498408.1 | -
3-cis-2-trans-enoyl-CoA isomerase | Hexadecenoyl-CoA (n-C16:1CoA) ⇌ Trans-Hexadec-2-enoyl-CoA | cytosol | 5.3.3.8 | QIH94_RS42315 [WP_014490358_1] or WP_014490360.1 or WP_014493563.1 or WP_014493788.1 or WP_014494275.1 or WP_014496869.1 or WP_014497539.1 or WP_014498408.1 | -
Acyl-CoA dehydrogenase (hexadecanoyl-CoA) | FAD + Palmitoyl-CoA (n-C16:0CoA) ⇌ FADH2 + Trans-Hexadec-2-enoyl-CoA | cytosol | 1.3.99.3 | WP_014491179.1 or WP_014491700.1 or WP_014495947.1 or WP_014497191.1 or WP_014497455.1 or WP_014498260.1 or WP_014498529.1 | -
3-hydroxyacyl-CoA dehydratase (3-hydroxyhexadecanoyl-CoA) | (S)-3-Hydroxyhexadecanoyl-CoA ⇌ H2O + Trans-Hexadec-2-enoyl-CoA | cytosol | 4.2.1.74 | QIH94_RS42315 [WP_014490358_1] or WP_014490360.1 or WP_014493563.1 or WP_014493788.1 or WP_014494275.1 or WP_014495952.1 or WP_014496787.1 or WP_014496869.1 or WP_014497453.1 or WP_014498408.1 | -
Acetyl-CoA C-acetyltransferase | 2 Acetyl-CoA ⇌ Acetoacetyl-CoA + CoA | cytosol | 2.3.1.9 | QIH94_RS42800 [WP_014490446_1] or WP_014491695.1 or WP_014497454.1 or WP_014498261.1 or WP_014498530.1 or QIH94_RS26120 [WP_028169791_1] | -
3-hydroxyacyl-CoA dehydrogenase (acetoacetyl-CoA) | Acetoacetyl-CoA + H+ + NADH ⇌ (S)-3-Hydroxybutanoyl-CoA + NAD+ | cytosol | 1.1.1.35 | QIH94_RS04080 [WP_014491647_1] or WP_014493563.1 or WP_014493750.1 or WP_014497453.1 | -
3-hydroxyacyl-CoA dehydrogenase (acetoacetyl-CoA) | (S)-3-Hydroxybutanoyl-CoA + NAD+ → Acetoacetyl-CoA + H+ + NADH | cytosol | 1.1.1.35 | WP_014493563.1 or WP_014497453.1 or WP_014497539.1 or WP_014498263.1 or WP_014498289.1 | -
3-ketoacyl-CoA thiolase | Acetoacetyl-CoA + CoA → 2 Acetyl-CoA | cytosol | 2.3.1.9 | WP_014491695.1 or WP_014495953.1 or WP_014497454.1 | -
Acetyl-CoA C-acyltransferase (butanoyl-CoA) (r) | Acetyl-CoA + Butanoyl-CoA ⇌ 3-Oxohexanoyl-CoA + CoA | cytosol | 2.3.1.9 | WP_014491695.1 or WP_014497454.1 or WP_014498530.1 | -
3-hydroxyacyl-CoA dehydrogenase (3-oxohexanoyl-CoA) | 3-Oxohexanoyl-CoA + H+ + NADH ⇌ (S)-3-Hydroxyhexanoyl-CoA + NAD+ | cytosol | 1.1.1.35 | QIH94_RS04080 [WP_014491647_1] or WP_014493563.1 or WP_014493750.1 or WP_014497453.1 | -
3-hydroxyacyl-CoA dehydrogenase (3-oxohexanoyl-CoA) | (S)-3-Hydroxyhexanoyl-CoA + NAD+ → 3-Oxohexanoyl-CoA + H+ + NADH | cytosol | 1.1.1.35 | WP_014493563.1 or WP_014497453.1 or WP_014497539.1 or WP_014498289.1 | -
Acetyl-CoA C-acyltransferase (hexanoyl-CoA) (r) | Acetyl-CoA + Hexanoyl-CoA (n-C6:0CoA) ⇌ 3-Oxooctanoyl-CoA + CoA | cytosol | 2.3.1.9 | WP_014491695.1 or WP_014497454.1 or WP_014498530.1 | -
3-hydroxyacyl-CoA dehydrogenase (3-oxooctanoyl-CoA) | 3-Oxooctanoyl-CoA + H+ + NADH ⇌ (S)-3-Hydroxyoctanoyl-CoA + NAD+ | cytosol | 1.1.1.35 | QIH94_RS04080 [WP_014491647_1] or WP_014493563.1 or WP_014493750.1 or WP_014497453.1 | -
3-hydroxyacyl-CoA dehydrogenase (3-oxooctanoyl-CoA) | (S)-3-Hydroxyoctanoyl-CoA + NAD+ → 3-Oxooctanoyl-CoA + H+ + NADH | cytosol | 1.1.1.35 | WP_014493563.1 or WP_014497453.1 or WP_014497539.1 or WP_014498289.1 | -
Acetyl-CoA C-acyltransferase (octanoyl-CoA) (r) | Acetyl-CoA + Octanoyl-CoA (n-C8:0CoA) ⇌ 3-Oxodecanoyl-CoA + CoA | cytosol | 2.3.1.9 | WP_014491695.1 or WP_014497454.1 or WP_014498530.1 | -
3-hydroxyacyl-CoA dehydrogenase (3-oxodecanoyl-CoA) | 3-Oxodecanoyl-CoA + H+ + NADH ⇌ (S)-3-Hydroxydecanoyl-CoA + NAD+ | cytosol | 1.1.1.35 | QIH94_RS04080 [WP_014491647_1] or WP_014493563.1 or WP_014493750.1 or WP_014497453.1 | -
3-hydroxyacyl-CoA dehydratase (3-hydroxydecanoyl-CoA) | (S)-3-Hydroxydecanoyl-CoA ⇌ Trans-Dec-2-enoyl-CoA + H2O | cytosol | 4.2.1.74 | QIH94_RS42315 [WP_014490358_1] or WP_014490360.1 or WP_014493563.1 or WP_014493788.1 or WP_014494275.1 or WP_014495952.1 or WP_014496787.1 or WP_014496869.1 or WP_014497453.1 or WP_014498408.1 | -
Acyl-CoA dehydrogenase (decanoyl-CoA) | Decanoyl-CoA (n-C10:0CoA) + FAD ⇌ Trans-Dec-2-enoyl-CoA + FADH2 | cytosol | 1.3.99.3 | WP_014491179.1 or WP_014491700.1 or WP_014495947.1 or WP_014497191.1 or WP_014497455.1 or WP_014498260.1 or WP_014498529.1 | -
3-hydroxyacyl-CoA dehydrogenase (3-oxodecanoyl-CoA) | (S)-3-Hydroxydecanoyl-CoA + NAD+ → 3-Oxodecanoyl-CoA + H+ + NADH | cytosol | 1.1.1.35 | WP_014493563.1 or WP_014497453.1 or WP_014497539.1 or WP_014498289.1 | -
Acetyl-CoA C-acyltransferase (dodecanoyl-CoA) (r) | Acetyl-CoA + Dodecanoyl-CoA (n-C12:0CoA) ⇌ 3-Oxotetradecanoyl-CoA + CoA | cytosol | 2.3.1.9 | WP_014491695.1 or WP_014497454.1 or WP_014498530.1 | -
3-hydroxyacyl-CoA dehydrogenase (3-oxotetradecanoyl-CoA) | 3-Oxotetradecanoyl-CoA + H+ + NADH ⇌ (S)-3-Hydroxytetradecanoyl-CoA + NAD+ | cytosol | 1.1.1.35 | QIH94_RS04080 [WP_014491647_1] or WP_014493563.1 or WP_014493750.1 or WP_014497453.1 | -
3-hydroxyacyl-CoA dehydrogenase (3-oxotetradecanoyl-CoA) | (S)-3-Hydroxytetradecanoyl-CoA + NAD+ → 3-Oxotetradecanoyl-CoA + H+ + NADH | cytosol | 1.1.1.35 | WP_014493563.1 or WP_014497453.1 or WP_014497539.1 or WP_014498289.1 | -
Acetyl-CoA C-acyltransferase (tetradecanoyl-CoA) (r) | Acetyl-CoA + Tetradecanoyl-CoA (n-C14:0CoA) ⇌ 3-Oxohexadecanoyl-CoA + CoA | cytosol | 2.3.1.9 | WP_014491695.1 or WP_014497454.1 or WP_014498530.1 | -
3-hydroxyacyl-CoA dehydrogenase (3-oxohexadecanoyl-CoA) | 3-Oxohexadecanoyl-CoA + H+ + NADH ⇌ (S)-3-Hydroxyhexadecanoyl-CoA + NAD+ | cytosol | 1.1.1.35 | QIH94_RS04080 [WP_014491647_1] or WP_014493563.1 or WP_014493750.1 or WP_014497453.1 | -
3-hydroxyacyl-CoA dehydrogenase (3-oxohexadecanoyl-CoA) | (S)-3-Hydroxyhexadecanoyl-CoA + NAD+ → 3-Oxohexadecanoyl-CoA + H+ + NADH | cytosol | 1.1.1.35 | WP_014493563.1 or WP_014497453.1 or WP_014497539.1 or WP_014498289.1 | -
Acetyl-CoA acyltransferase (hexadecanoyl-CoA), (r) | 3-Oxooctadecanoyl-CoA + CoA ⇌ Acetyl-CoA + Palmitoyl-CoA (n-C16:0CoA) | cytosol | - | WP_014491695.1 or WP_014497454.1 or WP_014498530.1 | -
Acetyl-CoA carboxylase | Acetyl-CoA + ATP + Bicarbonate → ADP + H+ + Malonyl-CoA + Phosphate | cytosol | 6.4.1.2 | WP_014490406.1 and WP_014490925.1 and WP_014495593.1 and WP_014495594.1 | -
Malonyl-CoA-ACP transacylase | Acyl carrier protein + Malonyl-CoA ⇌ CoA + Malonyl-[acyl-carrier protein] | cytosol | 2.3.1.86 | WP_014495803.1 or (QIH94_RS26830 [WP_007592476_1] and WP_014496331.1) or (QIH94_RS25270 [WP_008130699_1] and WP_014495803.1) | -
Fatty acid biosynthesis (n-C12:0) | Acetoacetyl-ACP + 14 H+ + 4 Malonyl-[acyl-carrier protein] + 10 NADPH → 4 Acyl carrier protein + 4 CO2 + Dodecanoyl-ACP (n-C12:0ACP) + 5 H2O + 10 NADP+ | cytosol | - | (WP_014490953.1 and WP_014495801.1 and WP_014495802.1 and WP_014497221.1) or (WP_014490953.1 and WP_014495802.1 and WP_014497221.1 and fabB [WP_028155417_1]) or (WP_014495801.1 and WP_014495802.1 and WP_014496117.1 and WP_014497221.1) or (WP_014495802.1 and WP_014496117.1 and WP_014497221.1 and fabB [WP_028155417_1]) | -
Acetyl-CoA ACP transacylase | Acyl carrier protein + Acetyl-CoA ⇌ Acetyl-ACP + CoA | cytosol | 2.3.1.86 | WP_014494784.1 or WP_014495801.1 or fabB [WP_028155417_1] or (QIH94_RS25270 [WP_008130699_1] and WP_014494784.1) | -
Beta-ketoacyl-ACP synthase | Acetyl-ACP + H+ + Malonyl-[acyl-carrier protein] → Acyl carrier protein + Acetoacetyl-ACP + CO2 | cytosol | 2.3.1.86 | WP_014494784.1 or WP_014495801.1 or fabB [WP_028155417_1] | -
Fatty acid biosynthesis (n-C14:0) | Acetoacetyl-ACP + 17 H+ + 5 Malonyl-[acyl-carrier protein] + 12 NADPH → 5 Acyl carrier protein + 5 CO2 + 6 H2O + Myristoyl-ACP (n-C14:0ACP) + 12 NADP+ | cytosol | - | (WP_014490953.1 and WP_014495801.1 and WP_014495802.1 and WP_014497221.1) or (WP_014490953.1 and WP_014495802.1 and WP_014497221.1 and fabB [WP_028155417_1]) or (WP_014495801.1 and WP_014495802.1 and WP_014496117.1 and WP_014497221.1) or (WP_014495802.1 and WP_014496117.1 and WP_014497221.1 and fabB [WP_028155417_1]) | -
Fatty acid biosynthesis (n-C14:1) | Acetoacetyl-ACP + 16 H+ + 5 Malonyl-[acyl-carrier protein] + 11 NADPH → 5 Acyl carrier protein + 5 CO2 + 6 H2O + 11 NADP+ + Cis-tetradec-7-enoyl-[acyl-carrier protein] (n-C14:1) | cytosol | - | WP_014490953.1 and WP_014495802.1 and WP_014496117.1 and WP_014497221.1 and fabB [WP_028155417_1] | -
Fatty acid biosynthesis (n-C16:0) | Acetoacetyl-ACP + 20 H+ + 6 Malonyl-[acyl-carrier protein] + 14 NADPH → 6 Acyl carrier protein + 6 CO2 + 7 H2O + 14 NADP+ + Palmitoyl-ACP (n-C16:0ACP) | cytosol | - | (WP_014490953.1 and WP_014495801.1 and WP_014495802.1 and WP_014497221.1) or (WP_014490953.1 and WP_014495802.1 and WP_014497221.1 and fabB [WP_028155417_1]) or (WP_014495801.1 and WP_014495802.1 and WP_014496117.1 and WP_014497221.1) or (WP_014495802.1 and WP_014496117.1 and WP_014497221.1 and fabB [WP_028155417_1]) | -
Fatty acid biosynthesis (n-C16:1) | Acetoacetyl-ACP + 19 H+ + 6 Malonyl-[acyl-carrier protein] + 13 NADPH → 6 Acyl carrier protein + 6 CO2 + 7 H2O + Cis-hexadec-9-enoyl-[acyl-carrier protein] (n-C16:1) + 13 NADP+ | cytosol | - | WP_014490953.1 and WP_014495802.1 and WP_014496117.1 and WP_014497221.1 and fabB [WP_028155417_1] | -
Fatty acid biosynthesis (n-C18:1) | Acetoacetyl-ACP + 22 H+ + 7 Malonyl-[acyl-carrier protein] + 15 NADPH → 7 Acyl carrier protein + 7 CO2 + 8 H2O + 15 NADP+ + Cis-octadec-11-enoyl-[acyl-carrier protein] (n-C18:1) | cytosol | - | WP_014490953.1 and WP_014495801.1 and WP_014495802.1 and WP_014496117.1 and WP_014497221.1 and fabB [WP_028155417_1] | -
3-hydroxy-myristoyl-ACP synthesis | Dodecanoyl-ACP (n-C12:0ACP) + 2 H+ + Malonyl-[acyl-carrier protein] + NADPH → (R)-3-Hydroxytetradecanoyl-[acyl-carrier protein] + Acyl carrier protein + CO2 + NADP+ | cytosol | - | (WP_014495801.1 and WP_014495802.1) or (WP_014495802.1 and fabB [WP_028155417_1]) | -
Beta-ketoacyl-ACP synthase (2) | Acetyl-CoA + H+ + Malonyl-[acyl-carrier protein] → Acetoacetyl-ACP + CO2 + CoA | cytosol | 2.3.1.180 | WP_014494784.1 or WP_014495801.1 | -
Malonyl-ACP decarboxylase | H+ + Malonyl-[acyl-carrier protein] → Acetyl-ACP + CO2 | cytosol | 4.1.1.87 | WP_014494784.1 or WP_014495801.1 or WP_014497339.1 or fabB [WP_028155417_1] | -
Acetyl-CoA C-acyltransferase (decanoyl-CoA) (r) | 3-Oxododecanoyl-CoA + CoA → Acetyl-CoA + Decanoyl-CoA (n-C10:0CoA) | cytosol | 2.3.1.9 | WP_014491695.1 or WP_014497454.1 or WP_014498530.1 | -
CDP-Diacylglycerol pyrophostatase (Ecoli) | H2O + 0.02 CDPdiacylglycerol (E coli) → CMP + 2 H+ + 0.02 Phosphatidate (E.coli) | cytosol | - | - | -
CDP-Diacylglycerol synthetase (Ecoli) | CTP + H+ + 0.02 Phosphatidate (E.coli) ⇌ Diphosphate + 0.02 CDPdiacylglycerol (E coli) | cytosol | - | WP_043900402.1 | -
3-hydroxyacyl-CoA dehydrogenase (3-oxododecanoyl-CoA) | 3-Oxododecanoyl-CoA + H+ + NADH ⇌ (S)-3-Hydroxydodecanoyl-CoA + NAD+ | cytosol | 1.1.1.35 | QIH94_RS04080 [WP_014491647_1] or WP_014493563.1 or WP_014493750.1 or WP_014497453.1 | -
3-hydroxyacyl-CoA dehydrogenase (3-oxododecanoyl-CoA) | (S)-3-Hydroxydodecanoyl-CoA + NAD+ → 3-Oxododecanoyl-CoA + H+ + NADH | cytosol | 1.1.1.35 | WP_014493563.1 or WP_014497453.1 or WP_014497539.1 or WP_014498289.1 | -
3-hydroxyacyl-CoA dehydrogenase (3-oxooctadecanoyl-CoA), peroxisomal | 3-Oxooctadecanoyl-CoA + H+ + NADH ⇌ (S)-3-Hydroxyoctadecanoyl-CoA + NAD+ | cytosol | 1.1.1.35 | QIH94_RS04080 [WP_014491647_1] or WP_014493563.1 or WP_014493750.1 or WP_014497453.1 | -
3-hydroxyacyl-CoA dehydrogenase (3-oxooctadecanoyl-CoA) | (S)-3-Hydroxyoctadecanoyl-CoA + NAD+ → 3-Oxooctadecanoyl-CoA + H+ + NADH | cytosol | 1.1.1.35 | WP_014493563.1 or WP_014497453.1 or WP_014497539.1 | -

Genes: QIH94_RS42800, WP_014491695.1, WP_014497454.1, WP_014498261.1, WP_014498530.1, QIH94_RS26120, WP_014490406.1, WP_014490925.1, WP_014495593.1, WP_014495594.1, WP_014491179.1, WP_014491700.1, WP_014495947.1, WP_014497191.1, WP_014497455.1, WP_014498260.1, WP_014498529.1, WP_014494784.1, WP_014495801.1, fabB, QIH94_RS25270, WP_014490953.1, WP_014495802.1, WP_014497221.1, WP_014496117.1, QIH94_RS42315, WP_014490360.1, WP_014493563.1, WP_014493788.1, WP_014494275.1, WP_014496869.1, WP_014497539.1, WP_014498408.1, WP_043900402.1, WP_014496787.1, WP_014497453.1, WP_014498263.1, WP_028169763.1, WP_014495952.1, QIH94_RS04080, WP_014493750.1, WP_014498289.1, WP_014495953.1, WP_014497339.1, WP_014495803.1, QIH94_RS26830, WP_014496331.1

Subsystem: Membrane Lipid Metabolism